One subsystem of Path2Models BMID000000142216, a genome-scale metabolic model of Streptomyces davawensis JCM 4913: 1 reaction and 3 genes.
The model assigns no subsystems; reactions are grouped by the KEGG pathway of their KEGG reaction, so a group may be only a fragment of its pathway. Arrows are two-way because the pipeline did not curate directions.

1. sedoheptulose-7-phosphate:D-glyceraldehyde-3-phosphate glycolaldehydetransferase, EC 2.2.1.-, 2.2.1.1
   sedoheptulose 7-phosphate(2-) + 1-deoxy-1-imino-D-erythrose 4-phosphate <-> 3-amino-3-deoxy-D-fructose 6-phosphate + D-ribose 5-phosphate  (intracellular)
   Genes: BN159_1806 or BN159_1925 or BN159_6555
   KEGG R06590

Subsystem: Biosynthesis of ansamycins